Organism: Homo sapiens

Associated metabolites:
PC(PGF1alpha/14:0); PC(PGF1alpha/14:1(9Z)); PC(PGF1alpha/15:0); PC(PGF1alpha/16:0); PC(PGF1alpha/16:1(9Z)); PC(PGF1alpha/17:0); PC(PGF1alpha/18:0); PC(PGF1alpha/18:1(11Z)); PC(PGF1alpha/18:1(9Z)); PC(PGF1alpha/18:2(9Z,12Z)); PC(PGF1alpha/18:3(6Z,9Z,12Z)); PC(PGF1alpha/18:3(9Z,12Z,15Z)); PC(PGF1alpha/18:4(6Z,9Z,12Z,15Z)); PC(PGF1alpha/20:0); PC(PGF1alpha/20:1(11Z)); PC(PGF1alpha/20:2(11Z,14Z)); PC(PGF1alpha/20:3(5Z,8Z,11Z)); PC(PGF1alpha/20:3(8Z,11Z,14Z)); PC(PGF1alpha/20:4(5Z,8Z,11Z,14Z)); PC(PGF1alpha/20:4(8Z,11Z,14Z,17Z)); PC(PGF1alpha/20:5(5Z,8Z,11Z,14Z,17Z)); PC(PGF1alpha/22:0); PC(PGF1alpha/22:1(13Z)); PC(PGF1alpha/22:2(13Z,16Z)); PC(PGF1alpha/22:3(10Z,13Z,16Z)); PC(PGF1alpha/22:4(7Z,10Z,13Z,16Z)); PC(PGF1alpha/22:5(4Z,7Z,10Z,13Z,16Z)); PC(PGF1alpha/22:5(7Z,10Z,13Z,16Z,19Z)); PC(PGF1alpha/22:6(4Z,7Z,10Z,13Z,16Z,19Z)); PC(PGF1alpha/24:0); PC(PGF1alpha/24:1(15Z)); PC(PGF1alpha/2:0); PC(PGF1alpha/DiMe(11,3)); PC(PGF1alpha/DiMe(11,5)); PC(PGF1alpha/DiMe(13,5)); PC(PGF1alpha/DiMe(9,3)); PC(PGF1alpha/DiMe(9,5)); PC(PGF1alpha/P-16:0); PC(PGF1alpha/P-18:0); PC(PGF1alpha/P-18:1(11Z)); PC(PGF1alpha/P-18:1(9Z)); PC(PGF2alpha/14:0); PC(PGF2alpha/14:1(9Z)); PC(PGF2alpha/15:0); PC(PGF2alpha/16:0); PC(PGF2alpha/16:1(9Z)); PC(PGF2alpha/17:0); PC(PGF2alpha/18:0); PC(PGF2alpha/18:1(11Z)); PC(PGF2alpha/18:1(9Z)); PC(PGF2alpha/18:2(9Z,12Z)); PC(PGF2alpha/18:3(6Z,9Z,12Z)); PC(PGF2alpha/18:3(9Z,12Z,15Z)); PC(PGF2alpha/18:4(6Z,9Z,12Z,15Z)); PC(PGF2alpha/20:0); PC(PGF2alpha/20:1(11Z)); PC(PGF2alpha/20:2(11Z,14Z)); PC(PGF2alpha/20:3(5Z,8Z,11Z)); PC(PGF2alpha/20:3(8Z,11Z,14Z)); PC(PGF2alpha/20:4(5Z,8Z,11Z,14Z)); PC(PGF2alpha/20:4(8Z,11Z,14Z,17Z)); PC(PGF2alpha/20:5(5Z,8Z,11Z,14Z,17Z)); PC(PGF2alpha/22:0); PC(PGF2alpha/22:1(13Z)); PC(PGF2alpha/22:2(13Z,16Z)); PC(PGF2alpha/22:3(10Z,13Z,16Z)); PC(PGF2alpha/22:4(7Z,10Z,13Z,16Z)); PC(PGF2alpha/22:5(4Z,7Z,10Z,13Z,16Z)); PC(PGF2alpha/22:5(7Z,10Z,13Z,16Z,19Z)); PC(PGF2alpha/22:6(4Z,7Z,10Z,13Z,16Z,19Z)); PC(PGF2alpha/24:0); PC(PGF2alpha/24:1(15Z)); PC(PGF2alpha/2:0); PC(PGF2alpha/DiMe(11,3)); PC(PGF2alpha/DiMe(11,5)); PC(PGF2alpha/DiMe(13,5)); PC(PGF2alpha/DiMe(9,3)); PC(PGF2alpha/DiMe(9,5)); PC(PGF2alpha/P-16:0); PC(PGF2alpha/P-18:0); PC(PGF2alpha/P-18:1(11Z)); PC(PGF2alpha/P-18:1(9Z)); PC(PGJ2/14:0); PC(PGJ2/14:1(9Z)); PC(PGJ2/15:0); PC(PGJ2/16:0); PC(PGJ2/16:1(9Z)); PC(PGJ2/17:0); PC(PGJ2/18:0); PC(PGJ2/18:1(11Z)); PC(PGJ2/18:1(9Z)); PC(PGJ2/18:2(9Z,12Z)); PC(PGJ2/18:3(6Z,9Z,12Z)); PC(PGJ2/18:3(9Z,12Z,15Z)); PC(PGJ2/18:4(6Z,9Z,12Z,15Z)); PC(PGJ2/20:0); PC(PGJ2/20:1(11Z)); PC(PGJ2/20:2(11Z,14Z)); PC(PGJ2/20:3(5Z,8Z,11Z)); PC(PGJ2/20:3(8Z,11Z,14Z)); PC(PGJ2/20:4(5Z,8Z,11Z,14Z)); PC(PGJ2/20:4(8Z,11Z,14Z,17Z)); PC(PGJ2/20:5(5Z,8Z,11Z,14Z,17Z)); PC(PGJ2/22:0); PC(PGJ2/22:1(13Z)); PC(PGJ2/22:2(13Z,16Z)); PC(PGJ2/22:3(10Z,13Z,16Z)); PC(PGJ2/22:4(7Z,10Z,13Z,16Z)); PC(PGJ2/22:5(4Z,7Z,10Z,13Z,16Z)); PC(PGJ2/22:5(7Z,10Z,13Z,16Z,19Z)); PC(PGJ2/22:6(4Z,7Z,10Z,13Z,16Z,19Z)); PC(PGJ2/24:0); PC(PGJ2/24:1(15Z)); PC(PGJ2/2:0); PC(PGJ2/DiMe(11,3)); PC(PGJ2/DiMe(11,5)); PC(PGJ2/DiMe(13,5)); PC(PGJ2/DiMe(9,3)); PC(PGJ2/DiMe(9,5)); PC(PGJ2/P-16:0); PC(PGJ2/P-18:0); PC(PGJ2/P-18:1(11Z)); PC(PGJ2/P-18:1(9Z)); PC(TXB2/14:0); PC(TXB2/14:1(9Z)); PC(TXB2/15:0); PC(TXB2/16:0); PC(TXB2/16:1(9Z)); PC(TXB2/17:0); PC(TXB2/18:0); PC(TXB2/18:1(11Z)); PC(TXB2/18:1(9Z)); PC(TXB2/18:2(9Z,12Z)); PC(TXB2/18:3(6Z,9Z,12Z)); PC(TXB2/18:3(9Z,12Z,15Z)); PC(TXB2/18:4(6Z,9Z,12Z,15Z)); PC(TXB2/20:0); PC(TXB2/20:1(11Z)); PC(TXB2/20:2(11Z,14Z)); PC(TXB2/20:3(5Z,8Z,11Z)); PC(TXB2/20:3(8Z,11Z,14Z)); PC(TXB2/20:4(5Z,8Z,11Z,14Z)); PC(TXB2/20:4(8Z,11Z,14Z,17Z)); PC(TXB2/20:5(5Z,8Z,11Z,14Z,17Z)); PC(TXB2/22:0); PC(TXB2/22:1(13Z)); PC(TXB2/22:2(13Z,16Z)); PC(TXB2/22:3(10Z,13Z,16Z)); PC(TXB2/22:4(7Z,10Z,13Z,16Z)); PC(TXB2/22:5(4Z,7Z,10Z,13Z,16Z)); PC(TXB2/22:5(7Z,10Z,13Z,16Z,19Z)); PC(TXB2/22:6(4Z,7Z,10Z,13Z,16Z,19Z)); PC(TXB2/24:0); PC(TXB2/24:1(15Z)); PC(TXB2/2:0); PC(TXB2/DiMe(11,3)); PC(TXB2/DiMe(11,5)); PC(TXB2/DiMe(13,5)); PC(TXB2/DiMe(9,3)); PC(TXB2/DiMe(9,5)); PC(TXB2/P-16:0); PC(TXB2/P-18:0); PC(TXB2/P-18:1(11Z)); PC(TXB2/P-18:1(9Z))

References:
PMID 14702039, PMID 15489334, PMID 9218461, PMID 9712717, PMID 10930526, PMID 8663431, PMID 10770950, PMID 11390389, PMID 9572851, PMID 9485382, PMID 15308695

Protein: Phospholipid scramblase 1 (gene PLSCR1, UniProt O15162, HMDBP01967, locus 3q23); also called Ca(2+)-dependent phospholipid scramblase 1, Erythrocyte phospholipid scramblase, MmTRA1b, PL scramblase 1 (part 12 of 12)